Path2Models BMID000000140244: Fatty acid elongation
Organism: Rhodobacter sphaeroides (strain KD131 / KCTC 12085)
15 reactions and 20 genes.
The model assigns no subsystems; reactions are grouped by the KEGG pathway of their KEGG reaction, so a group may be only a fragment of its pathway. Arrows are two-way because the pipeline did not curate directions.

1. butanoyl-CoA:acetyl-CoA C-butanoyltransferase, EC 2.3.1.155, 2.3.1.16, 2.3.1.9
   CoA + 3-oxohexanoyl-CoA <-> acetyl-CoA(4-) + butanoyl-CoA  (intracellular)
   Genes: RSKD131_0513 or RSKD131_2104 or RSKD131_2752 or RSKD131_3358

2. (S)-hydroxyhexanoyl-CoA:NAD+ oxidoreductase, EC 1.1.1.211, 1.1.1.35
   H(+) + NADH(2-) + 3-oxohexanoyl-CoA <-> (S)-3-hydroxyhexanoyl-CoA + NAD(+)  (intracellular)
   Genes: RSKD131_0512 or RSKD131_3703

3. (S)-Hydroxyhexanoyl-CoA hydro-lyase, EC 4.2.1.-, 4.2.1.17, 4.2.1.74
   H2O + trans-hex-2-enoyl-CoA <-> (S)-3-hydroxyhexanoyl-CoA  (intracellular)
   Genes: RSKD131_0512

4. (S)-hydroxyoctanoyl-CoA:NAD+ oxidoreductase, EC 1.1.1.211, 1.1.1.35
   H(+) + NADH(2-) + 3-oxooctanoyl-CoA <-> (S)-3-hydroxyoctanoyl-CoA + NAD(+)  (intracellular)
   Genes: RSKD131_0512 or RSKD131_3703

5. (S)-Hydroxyoctanoyl-CoA hydro-lyase, EC 4.2.1.17, 4.2.1.74
   H2O + trans-oct-2-enoyl-CoA <-> (S)-3-hydroxyoctanoyl-CoA  (intracellular)
   Genes: RSKD131_0512

6. (S)-hydroxydecanoyl-CoA:NAD+ oxidoreductase, EC 1.1.1.211, 1.1.1.35
   H(+) + NADH(2-) + 3-oxodecanoyl-CoA <-> (S)-3-hydroxydecanoyl-CoA + NAD(+)  (intracellular)
   Genes: RSKD131_0512 or RSKD131_3703

7. (S)-Hydroxydecanoyl-CoA hydro-lyase, EC 4.2.1.17, 4.2.1.74
   H2O + trans-dec-2-enoyl-CoA <-> (S)-3-hydroxydecanoyl-CoA  (intracellular)
   Genes: RSKD131_0512 or MetaCyc_GH1P_3206_MONOMER or MetaCyc_GH1P_3757_MONOMER or MetaCyc_GH1P_4273_MONOMER or MetaCyc_GH1P_4274_MONOMER or MetaCyc_GH1P_4372_MONOMER or MetaCyc_GH1P_834_MONOMER or MetaCyc_GH1P_955_MONOMER or MetaCyc_GH1P_1513_MONOMER or MetaCyc_GH1P_2313_MONOMER or MetaCyc_GH1P_2687_MONOMER or MetaCyc_GH1P_2773_MONOMER

8. (S)-3-hydroxydodecanoyl-CoA:NAD+ oxidoreductase, EC 1.1.1.211, 1.1.1.35
   H(+) + NADH(2-) + 3-oxolauroyl-CoA <-> (S)-3-hydroxylauroyl-CoA + NAD(+)  (intracellular)
   Genes: RSKD131_0512 or RSKD131_3703

9. (S)-3-Hydroxydodecanoyl-CoA hydro-lyase, EC 4.2.1.17, 4.2.1.74
   H2O + trans-dodec-2-enoyl-CoA(4-) <-> (S)-3-hydroxylauroyl-CoA  (intracellular)
   Genes: RSKD131_0512

10. (S)-3-Hydroxytetradecanoyl-CoA:NAD+ oxidoreductase, EC 1.1.1.211, 1.1.1.35
   H(+) + NADH(2-) + 3-oxotetradecanoyl-CoA <-> (S)-3-hydroxytetradecanoyl-CoA + NAD(+)  (intracellular)
   Genes: RSKD131_0512 or RSKD131_3703

11. (S)-3-Hydroxytetradecanoyl-CoA hydro-lyase, EC 4.2.1.17, 4.2.1.74
   H2O + trans-tetradec-2-enoyl-CoA <-> (S)-3-hydroxytetradecanoyl-CoA  (intracellular)
   Genes: RSKD131_0512

12. (S)-3-Hydroxyhexadecanoyl-CoA:NAD+ oxidoreductase, EC 1.1.1.211, 1.1.1.35
   H(+) + NADH(2-) + 3-oxopalmitoyl-CoA(4-) <-> NAD(+) + (S)-3-hydroxypalmitoyl-CoA  (intracellular)
   Genes: RSKD131_0512 or RSKD131_3703

13. (S)-3-Hydroxyhexadecanoyl-CoA hydro-lyase, EC 4.2.1.17, 4.2.1.74
   H2O + (E)-hexadec-2-enoyl-CoA <-> (S)-3-hydroxypalmitoyl-CoA  (intracellular)
   Genes: RSKD131_0512

14. Palmitoyl-CoA hydrolase, EC 3.1.2.2, 3.1.2.22
   H2O + palmitoyl-CoA <-> H(+) + palmitate + CoA  (intracellular)
   Genes: RSKD131_3772 or RSKD131_0600

15. acyl-CoA:NADP+ 2-oxidoreductase, EC 1.3.1.37, 1.3.1.38, 1.3.1.8, 1.3.1.93
   H(+) + trans-2,3-didehydroacyl-CoA + NADPH <-> acyl-CoA + NADP(+)  (intracellular)
   Genes: MetaCyc_GH1P_2382_MONOMER

Genes: RSKD131_0513, RSKD131_2104, RSKD131_2752, RSKD131_3358, RSKD131_0512, RSKD131_3703, MetaCyc_GH1P_3206_MONOMER, MetaCyc_GH1P_3757_MONOMER, MetaCyc_GH1P_4273_MONOMER, MetaCyc_GH1P_4274_MONOMER, MetaCyc_GH1P_4372_MONOMER, MetaCyc_GH1P_834_MONOMER, MetaCyc_GH1P_955_MONOMER, MetaCyc_GH1P_1513_MONOMER, MetaCyc_GH1P_2313_MONOMER, MetaCyc_GH1P_2687_MONOMER, MetaCyc_GH1P_2773_MONOMER, RSKD131_3772, RSKD131_0600, MetaCyc_GH1P_2382_MONOMER